# Cardiolipin Biosynthesis CL(20:3(11Z,14Z,17Z)/18:0/20:5(5Z,8Z,11Z,14Z,17Z)/20:4(5Z,8Z,11Z,14Z)) (SMP0694489)

Organism: Rattus norvegicus
Category: Metabolite Pathway / Metabolic

## Summary
Cardiolipin (CL) is an important component of the inner mitochondrial membrane where it constitutes about 20% of the total lipid composition. It is essential for the optimal function of numerous enzymes that are involved in mitochondrial energy metabolism (Wikipedia). Cardiolipin biosynthesis occurs mainly in the mitochondria, but there also exists an alternative synthesis route for CDP-diacylglycerol that takes place in the endoplasmic reticulum. This second route may supplement this pathway. All membrane-localized enzymes are coloured dark green in the image. First, dihydroxyacetone phosphate (or glycerone phosphate) from glycolysis is used by the cytosolic enzyme glycerol-3-phosphate dehydrogenase [NAD(+)] to synthesize sn-glycerol 3-phosphate. Second, the mitochondrial outer membrane enzyme glycerol-3-phosphate acyltransferase esterifies an acyl-group to the sn-1 position of sn-glycerol 3-phosphate to form 1-acyl-sn-glycerol 3-phosphate (lysophosphatidic acid or LPA). Third, the enzyme 1-acyl-sn-glycerol-3-phosphate acyltransferase converts LPA into phosphatidic acid (PA or 1,2-diacyl-sn-glycerol 3-phosphate) by esterifying an acyl-group to the sn-2 position of the glycerol backbone. PA is then transferred to the inner mitochondrial membrane to continue cardiolipin synthesis. Fourth, magnesium-dependent phosphatidate cytidylyltransferase catalyzes the conversion of PA into CDP-diacylglycerol. Fifth, CDP-diacylglycerol--glycerol-3-phosphate 3-phosphatidyltransferase synthesizes phosphatidylglycerophosphate (PGP). Sixth, phosphatidylglycerophosphatase and protein-tyrosine phosphatase dephosphorylates PGP to form phosphatidylglycerol (PG). Last, cardiolipin synthase catalyzes the synthesis of cardiolipin by transferring a phosphatidyl group from a second CDP-diacylglycerol to PG. It requires a divalent metal cation cofactor.

## References
PMID 15057822, PMID 22673903, PMID 15489334, PMID 15632090